One subsystem of ArabidopsisCoreModel (emilpaulitz/PCM), a genome-scale metabolic model of Arabidopsis thaliana: 4 reactions and 8 genes.
The model file names no subsystems; reactions are grouped by the subsystem or pathway that their identifiers have in BiGG, VMH, KEGG or MetaCyc, so a group may be only a fragment of its pathway.

1. Asp aminotransferase, EC 2.6.1.1
   Oxaloacetate + L-Glutamate <-> 2-Oxoglutarate + L-Aspartate  (cytosol)
   Genes: ACS12 or ACS10 or ASP4 or ASP2

2. Asp aminotransferase, EC 2.6.1.1
   Oxaloacetate + L-Glutamate <-> 2-Oxoglutarate + L-Aspartate  (mitochondrion)
   Genes: ASP3 or ASP1

3. Asp aminotransferase, EC 2.6.1.1
   L-Glutamate + Oxaloacetate <-> 2-Oxoglutarate + L-Aspartate  (peroxisome)
   Genes: ASP3

4. Asnase_c, EC 3.5.1.1
   H2O + L-Asparagine -> L-Aspartate + Ammonia  (cytosol)
   Genes: ASPGA1 and ASPGB1

Subsystem: aspartate synthesis